Peptidoglycan biosynthesis in Aquifex aeolicus VF5
Subsystem of No description (dengxiao01/model_contorl), a genome-scale metabolic model of Aquifex aeolicus VF5. It holds 3 reactions and 3 genes.
The model file names no subsystems; reactions are grouped by the subsystem or pathway that their identifiers have in BiGG, VMH, KEGG or MetaCyc, so a group may be only a fragment of its pathway.

reaction | equation | compartment | EC | gene rule | PMID
mnxr109723 | di-trans,octa-cis-undecaprenyl diphosphate + H2O <=> H(+) + di-trans,octa-cis-undecaprenyl phosphate + phosphate | generic compartment 1 | 3.6.1.27 | uppP;bacA;upk;aq_2195 | -
mnxr109725 | UMP + di-trans-octa-cis-undecaprenyl diphospho-N-acetyl-alpha-D-muramoyl-L-alanyl-D-glutamyl-meso-2,6-diaminopimeloyl-D-alanyl-D-alanine <=> UDP-N-acetyl-alpha-D-muramoyl-L-alanyl-gamma-D-glutamyl-meso-2,6-diaminopimeloyl-D-alanyl-D-alanine + di-trans,octa-cis-undecaprenyl phosphate | generic compartment 1 | 2.7.8.13 | mraY;aq_053 | -
mnxr151860 | UDP + H(+) + di-trans-octa-cis-undecaprenyl diphospho-[N-acetyl-alpha-D-glucosaminyl-(1->4)]-N-acetyl-alpha-D-muramoyl-L-alanyl-D-glutamyl-meso-2,6-diaminopimeloyl-D-alanyl-D-alanine <=> UDP-N-acetyl-alpha-D-glucosamine + di-trans-octa-cis-undecaprenyl diphospho-N-acetyl-alpha-D-muramoyl-L-alanyl-D-glutamyl-meso-2,6-diaminopimeloyl-D-alanyl-D-alanine | generic compartment 1 | 2.4.1.227 | murG;aq_1177 | -

Genes: uppP;bacA;upk;aq_2195, mraY;aq_053, murG;aq_1177